One subsystem of Path2Models BMID000000140954, a genome-scale metabolic model of Anaplasma marginale (strain Florida): 4 reactions and 4 genes.
The model assigns no subsystems; reactions are grouped by the KEGG pathway of their KEGG reaction, so a group may be only a fragment of its pathway. Arrows are two-way because the pipeline did not curate directions.

1. Hydrogen selenide:NADP+ oxidoreductase, EC 1.8.1.2, 1.8.1.9
   2 H(+) + 3 H2O + 3 NADP(+) + hydrogen selenide <-> 5 H(+) + selenous acid + 3 NADPH  (intracellular)
   Genes: trxB or AMF_RS07385
   KEGG R03596

2. Selenomethionine:tRNAMet ligase (AMP-forming), EC 6.1.1.10
   diphosphate(3-) + AMP + Sem-tRNA(Met) <-> L-selenomethionine + ATP + tRNA(Met)  (intracellular)
   Genes: AMF_RS08820
   KEGG R04773

3. Selenocystathionine L-homocysteine-lyase (deaminating), EC 4.4.1.8
   2 H(+) + NH4(+) + pyruvate + selenohomocysteine <-> 2 H(+) + L-selenocystathionine + H2O  (intracellular)
   Genes: AMF_RS06105
   KEGG R04941

4. methaneselenol:NADP+ oxidoreductase, EC 1.8.1.9
   2 H2O + 2 NADP(+) + methylselenol <-> 2 H(+) + Methylselenic acid + 2 NADPH  (intracellular)
   Genes: trxB or AMF_RS07385
   KEGG R09372

Subsystem: Selenocompound metabolism